AGORA2 Salmonella enterica subsp enterica serovar Enteritidis str CDC 2010K 0895: Urea cycle
Organism: Salmonella enterica subsp enterica serovar Enteritidis str CDC 2010K 0895
7 reactions and 10 genes.

1. N-acetylglutamate synthase (ACGS), EC 2.3.1.1
   Acetyl-CoA + L-glutamate -> N-acetyl-L-glutamate(2-) + CoA + H+  (cytosol)
   Genes: 885384.3.2419_1.peg
   MetaNetX MNXR30582

2. Acetylornithine deacetylase, reversible (ACODAr), EC 3.5.1.14, 3.5.1.16
   N(2)-acetyl-L-ornithine + H2O <-> Acetate + Ornithine  (cytosol)
   Genes: 885384.3.2204_14.peg or 885384.3.3911_8.peg or 885384.3.4583_10.peg
   MetaNetX MNXR30607

3. ornithine carbamoyltransferase (OCBT), EC 2.1.3.3
   Carbamoyl phosphate + Ornithine <-> L-citrulline + H+ + phosphate  (cytosol)
   Genes: 885384.3.1186_21.peg or 885384.3.1192_21.peg
   MetaNetX MNXR51003

4. Ornithine Decarboxylase (ORNDC), EC 4.1.1.17
   H+ + Ornithine -> CO2 + Putrescine  (cytosol)
   Genes: SEEE0895_RS36050 or SEEE0895_RS31905
   Rhea 22967; KEGG R00670; MetaNetX MNXR102209

5. Spermidine Synthase (SPMS), EC 2.5.1.16
   S-Adenosylmethioninamine + Putrescine -> 5-Methylthioadenosine + H+ + Spermidine  (cytosol)
   Genes: SEEE0895_RS26295
   KEGG R01920; MetaNetX MNXR95860

6. N-acetyl-g-glutamyl-phosphate reductase (AGPR), EC 1.2.1.38
   2-acetamido-5-oxopentanoate + NADP+ + phosphate <-> N-acetyl-L-gamma-glutamyl phosphate(3-) + H+ + NADPH  (cytosol)
   Genes: 885384.3.3278.peg
   MetaNetX MNXR571

7. L-Glutamate 5-Semialdehyde Dehydratase (Spontaneous) (G5SADs)
   L-Glutamate 5-semialdehyde -> 1-Pyrroline-5-carboxylate + H2O + H+  (cytosol)
   Rhea 28237; KEGG R03314; MetaNetX MNXR99897